Porphyrin and chlorophyll metabolism in an organism or community that the file does not name
Subsystem of Klebsiella_1 (cgj-tang/MAMBO_MCMC_run), a genome-scale metabolic model of an organism or community that the file does not name. It holds 46 reactions and 33 genes.
The model file names no subsystems; reactions are grouped by the subsystem or pathway that their identifiers have in BiGG, VMH, KEGG or MetaCyc, so a group may be only a fragment of its pathway.

- NADP + Precorrin 6B <-> NADPH + H+ + Precorrin 6A in the cytosol_0. precorrin-6Y:NADP+ oxidoreductase (EC 1.3.1.54), encoded by kb|g.2716.peg.4965.
- 2 H+ + Siroheme <-> Sirohydrochlorin + Fe2+ in the cytosol_0. S-Adenosyl-L-methionine:uroporphyrin-III C-methyltransferase (EC 4.99.1.4), encoded by (kb|g.2716.peg.5049) or (kb|g.2716.peg.2689).
- 2 H+ + Co2+ + Sirohydrochlorin <-> Cobalt-precorrin 2 in the cytosol_0. sirohydrochlorin cobalt-lyase (EC 4.99.1.3), encoded by kb|g.2716.peg.4794.
- NAD + Precorrin 2 <-> NADH + H+ + Sirohydrochlorin in the cytosol_0. S-Adenosyl-L-methionine:uroporphyrin-III C-methyltransferase (EC 1.3.1.76), encoded by ((kb|g.2716.peg.5049) or (kb|g.2716.peg.2689)) or ((kb|g.2716.peg.5049) or (kb|g.2716.peg.2689)).
- O2 + 4 H+ + 4 Fe2+ <-> 2 H2O + 4 fe3 in the cytosol_0. Fe(II):oxygen oxidoreductase (EC 1.16.3.1), encoded by kb|g.2716.peg.2681.
- Protoporphyrin + Fe2+ <-> Heme + 2 H+ in the cytosol_0. Protoporphyrin ferro-lyase (EC 4.99.1.1), encoded by kb|g.2716.peg.3210.
- H2O + Heme + Farnesyldiphosphate <-> PPi + hemeO in the cytosol_0. Heme O synthase (EC 2.5.1.-), encoded by kb|g.2716.peg.3487.
- NAD + H+ + 2 Cbl <-> NADH + 2 Vitamin B12r in the cytosol_0. NADH:cob(II)alamin oxidoreductase (EC 1.16.1.4), encoded by kb|g.2716.peg.4261.
- Nicotinate ribonucleotide + Dimethylbenzimidazole <-> H+ + Niacin + alpha-Ribazole 5'-phosphate in the cytosol_0. Nicotinate-nucleotide:dimethylbenzimidazole (EC 2.4.2.21), encoded by (kb|g.2716.peg.944) or (kb|g.2716.peg.4314).
- H2O + alpha-Ribazole 5'-phosphate -> Phosphate + H+ + alpha-Ribazole in the cytosol_0. alpha-ribazole 5-phosphate phosphatase (EC 3.1.3.73), encoded by kb|g.2716.peg.2044.
- alpha-Ribazole + Adenosylcobinamide-GDP -> GMP + Calomide in the cytosol_0. Adenosylcobalamin 5'-phosphate synthase (EC 2.7.8.26), encoded by unknown gene.
- ATP + Cbl <-> Calomide + Triphosphate in the cytosol_0. cob(I)alamin adenosyltransferase (EC 2.5.1.17), encoded by kb|g.2716.peg.2908.
- ATP + Cobinamide <-> Triphosphate + Adenosyl cobinamide in the cytosol_0. ATP:cobinamide Cobeta-adenosyltransferase (EC 2.5.1.17), encoded by kb|g.2716.peg.2908.
- ATP + Cob(I)yrinate diamide <-> Triphosphate + Adenosyl cobyrinate diamide in the cytosol_0. ATP:cob(I)yrinic acid-a,c-diamide Cobeta-adenosyltransferase (EC 2.5.1.17), encoded by kb|g.2716.peg.2908.
- GTP + Adenosyl cobinamide <-> GDP + H+ + Adenosyl cobinamide phosphate in the cytosol_0. rxn04413 (EC 2.7.1.156), encoded by kb|g.2716.peg.4868.
- GTP + H+ + Adenosyl cobinamide phosphate <-> PPi + Adenosylcobinamide-GDP in the cytosol_0. Adenosyl cobinamide phosphate guanyltransferase (EC 2.7.7.62), encoded by kb|g.2716.peg.4868.
- ATP + Adenosyl cobinamide <-> ADP + H+ + Adenosyl cobinamide phosphate in the cytosol_0. Adenosyl cobinamide kinase (EC 2.7.1.156), encoded by kb|g.2716.peg.4868.
- ADP + Phosphate + H+ + Adenosyl cobinamide -> ATP + 1-Aminopropan-2-ol + Adenosylcobyric acid in the cytosol_0. adenosylcobyric acid:(R)-1-aminopropan-2-ol ligase (ADP-forming) (EC 6.3.1.10), encoded by unknown gene.
- 4 ADP + 4 Phosphate + 4 L-Glutamate + 4 H+ + Adenosylcobyric acid -> 4 H2O + 4 ATP + 4 L-Glutamine + Adenosyl cobyrinate diamide in the cytosol_0. adenosylcobyric acid synthase (glutamine-hydrolysing) (EC 6.3.5.10), encoded by unknown gene.
- 2 H2O + 2 ATP + 2 L-Glutamine + Cobyrinate <-> 2 ADP + 2 Phosphate + 2 L-Glutamate + 2 H+ + Cob(II)yrinate diamide in the cytosol_0. rxn06979 (EC 6.3.5.11), encoded by kb|g.2716.peg.4937.
- ATP + L-Glutamate + H+ + tRNA-Glu -> PPi + AMP + L-Glutamyl-tRNA-Glu in the cytosol_0. L-Glutamate:tRNA(Glu) ligase (AMP-forming) (EC 6.1.1.17, 6.1.1.24), encoded by kb|g.2716.peg.767.
- NADPH + H+ + L-Glutamyl-tRNA-Glu <-> NADP + L-Glutamate1-semialdehyde + tRNA-Glu in the cytosol_0. L-glutamate-semialdehyde: NADP+ (EC 1.2.1.70), encoded by kb|g.2716.peg.1056.
- 5-Aminolevulinate <-> L-Glutamate1-semialdehyde in the cytosol_0. (S)-4-Amino-5-oxopentanoate 4,5-aminomutase (EC 5.4.3.8), encoded by kb|g.2716.peg.3988.
- 2 5-Aminolevulinate -> 2 H2O + H+ + Porphobilinogen in the cytosol_0. 5-Aminolevulinate hydro-lyase(adding 5-aminolevulinate and (EC 4.2.1.24), encoded by kb|g.2716.peg.3786.
- H2O + 4 Porphobilinogen -> 4 NH3 + Hydroxymethylbilane in the cytosol_0. Porphobilinogen ammonia-lyase (polymerizing) (EC 2.5.1.61, 4.3.1.8), encoded by kb|g.2716.peg.4428.
- Hydroxymethylbilane <-> H2O + UroporphyrinogenIII in the cytosol_0. Hydroxymethylbilane hydro-lyase(cyclizing) (EC 4.2.1.75), encoded by kb|g.2716.peg.4768.
- 2 S-Adenosyl-L-methionine + UroporphyrinogenIII <-> 2 S-Adenosyl-homocysteine + 2 H+ + Precorrin 2 in the cytosol_0. S-Adenosyl-L-methionine:uroporphyrin-III C-methyltransferase (EC 2.1.1.107), encoded by (kb|g.2716.peg.5049) or (kb|g.2716.peg.2689).
- S-Adenosyl-L-methionine + H+ + Precorrin 2 <-> S-Adenosyl-homocysteine + Precorrin 3A in the cytosol_0. S-Adenosyl-L-methionine:precorrin-4 C20-methyltransferase (EC 2.1.1.130), encoded by kb|g.2716.peg.4697.
- S-Adenosyl-L-methionine + Cobalt-precorrin 7 <-> CO2 + S-Adenosyl-homocysteine + Cobalt-precorrin 8 in the cytosol_0. rxn07589 (EC 2.1.1.196), encoded by kb|g.2716.peg.4492.
- S-Adenosyl-L-methionine + Cobalt-precorrin 5B <-> S-Adenosyl-homocysteine + H+ + Cobalt-precorrin 6 in the cytosol_0. rxn07587 (EC 2.1.1.195), encoded by kb|g.2716.peg.4213.
- 2 S-Adenosyl-L-methionine + Precorrin 6B <-> CO2 + 2 S-Adenosyl-homocysteine + 2 H+ + Precorrin 8 in the cytosol_0. S-Adenosyl-L-methionine:1-precorrin-6Y C5,15-methyltransferase (EC 2.1.1.132), encoded by (kb|g.2716.peg.4105) or (kb|g.2716.peg.4492).
- S-Adenosyl-L-methionine + Precorrin 4 <-> S-Adenosyl-homocysteine + H+ + Precorrin 5 in the cytosol_0. S-adenosyl-L-methionine:precorrin-4 C11 methyltransferase (EC 2.1.1.133), encoded by kb|g.2716.peg.4532.
- S-Adenosyl-L-methionine + Cobalt-precorrin 6B <-> S-Adenosyl-homocysteine + H+ + Cobalt-precorrin 7 in the cytosol_0. rxn07588 (EC 2.1.1.-, 2.1.1.132), encoded by kb|g.2716.peg.4105.
- S-Adenosyl-L-methionine + Cobalt-precorrin 4 <-> S-Adenosyl-homocysteine + Cobalt-precorrin 5 in the cytosol_0. cobalt-precorrin-4 methyltransferase (EC 2.1.1.133), encoded by kb|g.2716.peg.4532.
- S-Adenosyl-L-methionine + Precorrin 3B <-> S-Adenosyl-homocysteine + 2 H+ + Precorrin 4 in the cytosol_0. S-Adenosyl-L-methionine:precorrin-3B C17-methyltransferase (EC 2.1.1.131), encoded by kb|g.2716.peg.4819.
- S-Adenosyl-L-methionine + Cobalt-precorrin 3 <-> S-Adenosyl-homocysteine + H+ + Cobalt-precorrin 4 in the cytosol_0. precorrin-3B C17-methyltransferase (EC 2.1.1.131), encoded by kb|g.2716.peg.4819.
- H2O + Cobalt-precorrin 5 <-> H+ + Acetaldehyde + Cobalt-precorrin 5B in the cytosol_0. rxn07586 (EC 3.7.1.12), encoded by kb|g.2716.peg.4756.
- H+ + Precorrin 8 <-> Hydrogenobyrinate in the cytosol_0. Precorrin 8X 11,12-methylmutase (EC 5.4.1.2, 5.4.99.61), encoded by kb|g.2716.peg.4852.
- NADPH + H+ + Cobalt-precorrin 6 <-> NADP + Cobalt-precorrin 6B in the cytosol_0. precorrin-6A reductase (EC 1.3.1.54), encoded by kb|g.2716.peg.4965.
- Cobalt-precorrin 8 <-> Cobyrinate in the cytosol_0. precorrin-8X methylmutase (EC 5.4.1.2, 5.4.99.60), encoded by kb|g.2716.peg.4852.
- 4 H+ + UroporphyrinogenIII <-> 4 CO2 + CoproporphyrinogenIII in the cytosol_0. Uroporphyrinogen-III carboxy-lyase (EC 4.1.1.37), encoded by kb|g.2716.peg.4613.
- 2 S-Adenosyl-L-methionine + CoproporphyrinogenIII <-> 2 CO2 + 2 L-Methionine + ProtoporphyrinogenIX + 2 5'-Deoxyadenosine in the cytosol_0. coproporphyrinogen-III:S-adenosyl-L-methionine (EC 1.3.98.3, 1.3.99.22), encoded by kb|g.2716.peg.4539.
- O2 + 2 H+ + CoproporphyrinogenIII <-> 2 H2O + 2 CO2 + ProtoporphyrinogenIX in the cytosol_0. Coproporphyrinogen:oxygen oxidoreductase(decarboxylating) (EC 1.3.3.3), encoded by kb|g.2716.peg.186.
- 4 H+ + UroporphyrinogenI <-> 4 CO2 + CoproporphyrinogenI in the cytosol_0. Uroporphyrinogen I carboxy-lyase (EC 4.1.1.37), encoded by kb|g.2716.peg.4613.
- L-Threonine -> L-Threonine phosphate in the cytosol_0. rxn04386 (EC 2.7.1.-, 2.7.1.177), encoded by kb|g.2716.peg.4216.
- H+ + L-Threonine phosphate -> CO2 + (R)-1-Aminopropan-2-yl phosphate in the cytosol_0. L-threonine-O-3-phosphate carboxy-lyase (EC 4.1.1.81), encoded by kb|g.2716.peg.4882.